Histidine metabolism in Vulcanisaeta moutnovskia (strain 768-28)
Subsystem of Path2Models BMID000000142001, a genome-scale metabolic model of Vulcanisaeta moutnovskia (strain 768-28). It holds 7 reactions and 9 genes.
The model assigns no subsystems; reactions are grouped by the KEGG pathway of their KEGG reaction, so a group may be only a fragment of its pathway. Arrows are two-way because the pipeline did not curate directions.

1. 4-imidazolone-5-propanoate amidohydrolase, EC 3.5.2.7
   H(+) + H2O + 4-Imidazolone-5-propanoate ⇌ H(+) + N-formimidoyl-L-glutamate(1-)  (intracellular)
   Genes: hutI [VMUT_0775] or MetaCyc_GHEG_792_MONOMER

2. N-Formimino-L-glutamate formiminohydrolase, EC 3.5.3.8
   H2O + N-formimidoyl-L-glutamate(1-) ⇌ formamide + L-glutamate  (intracellular)
   Genes: MetaCyc_GHEG_354_MONOMER or MetaCyc_GHEG_802_MONOMER

3. 4,5-Dihydro-4-oxo-5-imidazolepropanoate hydro-lyase, EC 4.2.1.49
   H(+) + 4-Imidazolone-5-propanoate ⇌ H(+) + H2O + trans-urocanate  (intracellular)
   Genes: hutU [VMUT_0791] or MetaCyc_GHEG_808_MONOMER

4. L-histidine ammonia-lyase (urocanate-forming), EC 4.3.1.3
   NH4(+) + trans-urocanate ⇌ L-histidine zwitterion  (intracellular)
   Genes: VMUT_RS04025 [VMUT_0779] or MetaCyc_GHEG_796_MONOMER

5. Imidazole acetaldehyde:NAD+ oxidoreductase, EC 1.2.1.3
   2 H(+) + NADH(2-) + imidazole-4-acetate ⇌ imidazole-4-acetaldehyde + H2O + NAD(+)  (intracellular)
   Genes: VMUT_RS06415 [VMUT_1240]

6. R04282
   H(+) + H2O + 4-Imidazolone-5-propanoate ⇌ H(+) + formyl-isoglutamine  (intracellular)

7. R00270
   H(+) + H2O + 4-oxoglutaramate ⇌ H(+) + NH4(+) + 2-oxoglutarate  (intracellular)

Genes: hutI, MetaCyc_GHEG_792_MONOMER, hutU, MetaCyc_GHEG_808_MONOMER, VMUT_RS04025, MetaCyc_GHEG_796_MONOMER, VMUT_RS06415, MetaCyc_GHEG_354_MONOMER, MetaCyc_GHEG_802_MONOMER